Glutathione metabolism in Escherichia coli 10 0821
Subsystem of AGORA2 Escherichia coli 10 0821, a genome-scale metabolic model of Escherichia coli 10 0821, version 2.01. It holds 12 reactions and 24 genes.

- L-cysteinylglycine + Water => L-cysteine + Glycine in the cytosol. Alanyl Aminopeptidase (Cys-Gly) (EC 3.4.11.1, 3.4.11.2, 3.4.11.23, 3.4.13.-, 3.4.13.18), encoded by (BD73_RS21705 or WP_001018194.1) or BD73_RS00655 or BD73_RS09510 or BD73_RS17650 or BD73_RS21235 or (BD73_RS26555 or BD73_RS26550) or (BD73_RS08860 or WP_000133587.1) or (BD73_RS22890 or BD73_RS26555 or BD73_RS26550). Rhea 28786; KEGG R00899; MetaNetX MNXR95828.
- ATP + L-cysteine + L-glutamate => ADP + gamma-L-Glutamyl-L-cysteine + proton + hydrogenphosphate in the cytosol. Gamma-Glutamylcysteine Synthetase (EC 6.3.2.2), encoded by BD73_RS08175 or WP_000611787.1. Rhea 13288; KEGG R00894; MetaNetX MNXR100074.
- ATP + gamma-L-Glutamyl-L-cysteine + Glycine => ADP + Reduced glutathione + proton + hydrogenphosphate in the cytosol. Glutathione Synthetase (EC 6.3.2.3), encoded by WP_000593272.1 or BD73_RS06840. Rhea 13560; KEGG R00497; MetaNetX MNXR100450.
- 15(S)-HPETE(1-) + 2 Reduced glutathione <=> Oxidized glutathione + Water + (15S)-15-Hydroxy-5,8,11-cis-13-trans-eicosatetraenoate in the cytosol. Glutathione: 15-HPETE oxidoreductase, encoded by BD73_RS12965 or WP_001154193.1.
- 2 Reduced glutathione + Nicotinamide adenine dinucleotide phosphate <=> Oxidized glutathione + proton + Nicotinamide adenine dinucleotide phosphate - reduced in the cytosol. glutathione disulfide reductase (EC 1.8.1.7), encoded by BD73_RS04470. MetaNetX MNXR2826.
- 2 Reduced glutathione + Hydrogen peroxide => Oxidized glutathione + 2 Water in the cytosol. Glutathione Peroxidase (EC 1.11.1.9), encoded by (BD73_RS12965 or WP_001154193.1) or (WP_001154193.1 or BD73_RS12965). MetaNetX MNXR2828.
- (gamma-Glutamylcysteine)n-glycine + Reduced glutathione <=> [Glu(-Cys)]n+1-Gly + Glycine in the cytosol. Glutathione:poly(4-glutamyl-cysteinyl)glycine 4-glutamylcysteinyltransferase, encoded by WP_000595064.1.
- 5-oxoprolinate + ATP + 2 Water => ADP + L-glutamate + proton + hydrogenphosphate in the cytosol. 5-Oxoproline Amidohydrolase (ATP-Hydrolysing) (Ir) (EC 3.5.2.9), encoded by BD73_RS06885 or WP_000105566.1. MetaNetX MNXR33124.
- L-3-Cyanoalanine + L-glutamate + proton <=> gamma-Glutamyl-beta-cyanoalanine + Water in the cytosol. (5-Glutamyl)-peptide:amino-acid 5-glutamyltransferase (EC 2.3.2.2), encoded by BD73_RS04860. MetaNetX MNXR74185.
- L-3-Cyanoalanine + L-glutamate + 2 proton => gamma-Glutamyl-3-aminopropiononitrile + Carbon dioxide + Water in the cytosol. (5-Glutamyl)-peptide:amino-acid 5-glutamyltransferase (EC 2.3.2.2), encoded by BD73_RS04860. MetaNetX MNXR79647.
- L-cysteinylglycine + L-glutamate => Reduced glutathione + Water in the cytosol. Gamma-glutamyltransferase (EC 2.3.2.2), encoded by BD73_RS04860. MetaNetX MNXR31648.
- N1,N8-Bis(glutathionyl)spermidine + Hydroperoxide <=> Water + ROH + Trypanothione disulfide in the cytosol. trypanothione:hydroperoxide oxidoreductase, encoded by WP_001068682.1 or WP_000152320.1.